One subsystem of Model Exported from COBRA Toolbox (emilpaulitz/PCM), a genome-scale metabolic model of an organism or community that the file does not name: 7 reactions and 4 genes.

- H2O, water + Phosphoenolpyruvate + Erythrose 4-phosphate + 0.1111 prot_G00068 → Orthophosphate + 3-Deoxy-D-arabino-heptulosonate-7-phosphate in the chloroplast. Phosphoenolpyruvate:D-erythrose-4-phosphate C-(1-carboxyvinyl)transferase (phosphate hydrolysing, 2-carboxy-2-oxoethyl-forming) (EC 2.5.1.54), encoded by ATJea_1G30800.
- Orthophosphate + 3-Deoxy-D-arabino-heptulosonate-7-phosphate + 0.1111 prot_G00068 → H2O, water + Phosphoenolpyruvate + Erythrose 4-phosphate in the chloroplast. Phosphoenolpyruvate:D-erythrose-4-phosphate C-(1-carboxyvinyl)transferase (phosphate hydrolysing, 2-carboxy-2-oxoethyl-forming) (reversible) (EC 2.5.1.54), encoded by ATJea_1G30800.
- H2O, water + Phosphoenolpyruvate + Erythrose 4-phosphate + 0.106965 prot_G01163 → Orthophosphate + 3-Deoxy-D-arabino-heptulosonate-7-phosphate in the chloroplast. Phosphoenolpyruvate:D-erythrose-4-phosphate C-(1-carboxyvinyl)transferase (phosphate hydrolysing, 2-carboxy-2-oxoethyl-forming) (EC 2.5.1.54), encoded by ATJea_4G40430.
- Orthophosphate + 3-Deoxy-D-arabino-heptulosonate-7-phosphate + 0.106965 prot_G01163 → H2O, water + Phosphoenolpyruvate + Erythrose 4-phosphate in the chloroplast. Phosphoenolpyruvate:D-erythrose-4-phosphate C-(1-carboxyvinyl)transferase (phosphate hydrolysing, 2-carboxy-2-oxoethyl-forming) (reversible) (EC 2.5.1.54), encoded by ATJea_4G40430.
- H2O, water + Phosphoenolpyruvate + Erythrose 4-phosphate + 0.110316 prot_G01198 → Orthophosphate + 3-Deoxy-D-arabino-heptulosonate-7-phosphate in the chloroplast. Phosphoenolpyruvate:D-erythrose-4-phosphate C-(1-carboxyvinyl)transferase (phosphate hydrolysing, 2-carboxy-2-oxoethyl-forming) (EC 2.5.1.54), encoded by ATJea_4G46880.
- Orthophosphate + 3-Deoxy-D-arabino-heptulosonate-7-phosphate + 0.110316 prot_G01198 → H2O, water + Phosphoenolpyruvate + Erythrose 4-phosphate in the chloroplast. Phosphoenolpyruvate:D-erythrose-4-phosphate C-(1-carboxyvinyl)transferase (phosphate hydrolysing, 2-carboxy-2-oxoethyl-forming) (reversible) (EC 2.5.1.54), encoded by ATJea_4G46880.
- 3-Deoxy-D-arabino-heptulosonate-7-phosphate + 0.000445233 prot_G01482 → Orthophosphate + 3-Dehydroquinate in the chloroplast. 2-Dehydro-3-deoxy-D-arabino-heptonate 7-phosphate phosphate-lyase (cyclyzing) (EC 4.2.3.4), encoded by ATJea_5G64890.

Subsystem: MetaCyc:3-dehydroquinate biosynthesis I